Lactobacillus parafarraginis F0439 (Tjmoutinho/Lactobacillus): Glycerophospholipid metabolism
Organism: Lentilactobacillus parafarraginis F0439
9 reactions and 12 genes.
The model file names no subsystems; reactions are grouped by the subsystem or pathway that their identifiers have in BiGG, VMH, KEGG or MetaCyc, so a group may be only a fragment of its pathway.

reaction | equation | compartment | EC | gene rule | PMID
rxn00758_c: sn-Glycero-3-phosphocholine glycerophosphohydrolase | H2O + Glycerophosphocholine => H+ + Glycerol-3-phosphate + Choline | cytosol | 3.1.4.2, 3.1.4.46 | 797515_._3_._peg_._1609 or 797515_._3_._peg_._1615 or 797515_._3_._peg_._700 or 797515_._3_._peg_._845 | -
rxn00612_c: sn-Glycerol-3-phosphate:NADP+ 2-oxidoreductase | NADP + Glycerol-3-phosphate <=> NADPH + H+ + Glycerone-phosphate | cytosol | 1.1.1.94 | 797515_._3_._peg_._391 or 797515_._3_._peg_._391 | -
rxn00611_c: sn-Glycerol-3-phosphate:NAD+ 2-oxidoreductase | NAD + Glycerol-3-phosphate <=> NADH + H+ + Glycerone-phosphate | cytosol | 1.1.1.8, 1.1.1.94 | 797515_._3_._peg_._391 or 797515_._3_._peg_._391 | -
rxn05919_c: Acyl-CoA:glycerone-phosphate O-acyltransferase | Glycerone-phosphate + Acyl-CoA <=> CoA + Acylglycerone phosphate | cytosol | 2.3.1.42 | 797515_._3_._peg_._2737 | -
rxn01073_c: sn-Glycero-3-phosphoethanolamine glycerophosphohydrolase | H2O + Glycerophosphoethanolamine <=> H+ + Glycerol-3-phosphate + Aminoethanol | cytosol | 3.1.4.2, 3.1.4.46 | 797515_._3_._peg_._1609 or 797515_._3_._peg_._1615 or 797515_._3_._peg_._700 or 797515_._3_._peg_._845 | -
rxn00621_c: CTP:sn-glycerol-3-phosphate cytidylyltransferase | CTP + Glycerol-3-phosphate <=> PPi + CDPglycerol | cytosol | 2.7.7.39 | 797515_._3_._peg_._1023 | -
rxn00539_c: ethanolamine ammonia-lyase (acetaldehyde-forming) | Aminoethanol <=> NH3 + Acetaldehyde | cytosol | 4.3.1.7 | 797515_._3_._peg_._162 or 797515_._3_._peg_._163 or 797515_._3_._peg_._594 | -
rxn00751_c: ATP:choline phosphotransferase | ATP + Choline <=> ADP + H+ + Phosphocholine | cytosol | 2.7.1.32 | 797515_._3_._peg_._2378 | -
rxn01479_c: CTP:ethanolamine-phosphate cytidylyltransferase | CTP + Phosphoethanolamine <=> PPi + CDPethanolamine | cytosol | 2.7.7.14 | 797515_._3_._peg_._55 | -

Genes: 797515_._3_._peg_._162, 797515_._3_._peg_._163, 797515_._3_._peg_._594, 797515_._3_._peg_._391, 797515_._3_._peg_._1609, 797515_._3_._peg_._1615, 797515_._3_._peg_._700, 797515_._3_._peg_._845, 797515_._3_._peg_._55, 797515_._3_._peg_._2378, 797515_._3_._peg_._2737, 797515_._3_._peg_._1023